iECO111_1330 (pascalaldo/bigg_models_data): Alternate Carbon Metabolism
Organism: an organism or community that the file does not name
191 reactions and 172 genes.

reaction | equation | compartment | EC | gene rule | PMID
3-hydroxycinnamate hydroxylase | NADH + 3-hydroxycinnamic acid + H+ + O2 -> H2O + NAD+ + 2,3-dihydroxicinnamic acid | cytosol | 1.14.13.127 | ECO111_0383 | -
2,3-dihydroxycinnamate 1,2-dioxygenase | 2,3-dihydroxicinnamic acid + O2 -> H+ + 2-hydroxy-6-ketononatrienedioate | cytosol | 1.13.11.16 | ECO111_0384 | -
2-hydroxy-6-ketononotrienedioate hydrolase | H2O + 2-hydroxy-6-ketononatrienedioate -> H+ + 2-Oxopent-4-enoate + Fumarate | cytosol | 3.7.1.14 | ECO111_0385 | -
2-oxopent-4-enoate hydratase | H2O + 2-Oxopent-4-enoate -> 4-Hydroxy-2-oxopentanoate | cytosol | 4.2.1.80 | ECO111_0386 | -
4-hydroxy-2-oxopentanoate aldolase | 4-Hydroxy-2-oxopentanoate -> Acetaldehyde + Pyruvate | cytosol | 4.1.2, 4.1.2.n4, 4.1.3.39 | ECO111_0388 | -
aldehyde dehydrogenase (acetaldehyde, NAD) | NAD+ + Acetaldehyde + H2O -> NADH + 2 H+ + Acetate | cytosol | 1.2.1.3, 1.2.1.5 | ECO111_1683 | -
aldehyde dehydrogenase (acetaldehyde, NADP) | NADP+ + Acetaldehyde + H2O -> NADPH + 2 H+ + Acetate | cytosol | 1.2.1.-, 1.2.1.4, 1.2.1.5 | ECO111_4408 | -
2-dehydro-3-deoxy-6-phosphogalactonate aldolase | 2-Dehydro-3-deoxy-D-galactonate 6-phosphate <-> Pyruvate + Glyceraldehyde 3-phosphate | cytosol | 4.1.2.21, 4.1.2.55 | ECO111_4520 | -
Tagatose-bisphosphate aldolase | D-Tagatose 1,6-biphosphate <-> Glyceraldehyde 3-phosphate + Dihydroxyacetone phosphate | cytosol | 4.1.2.40 | (ECO111_3954 and ECO111_3961) or (ECO111_2811 and ECO111_2812) | -
L-fuculose 1-phosphate aldolase | L-Fuculose 1-phosphate <-> Dihydroxyacetone phosphate + L-Lactaldehyde | cytosol | 4.1.2.17 | ECO111_3458 or ECO111_3525 | -
glycerol-3-phosphate dehydrogenase (NADP) | NADP+ + Glycerol 3-phosphate <-> NADPH + H+ + Dihydroxyacetone phosphate | cytosol | 1.1.1.94 | ECO111_4433 | -
Rhamnulose-1-phosphate aldolase | L-Rhamnulose 1-phosphate <-> L-Lactaldehyde + Dihydroxyacetone phosphate | cytosol | 4.1.2.19 | ECO111_4726 | -
lactaldehyde dehydrogenase | H2O + L-Lactaldehyde + NAD+ -> NADH + L-Lactate + 2 H+ | cytosol | 1.2.1.22 | aldA | -
lacaldehyde reductase (S-propane-1,2-diol forming) | L-Lactaldehyde + NADH + H+ <-> (S)-Propane-1,2-diol + NAD+ | cytosol | 1.1.1.77 | ECO111_3524 | -
methylisocitrate lyase | methylisocitrate <-> Pyruvate + Succinate | cytosol | 4.1.3.30 | ECO111_0369 | -
Propanoyl-CoA: succinate CoA-transferase | Propanoyl-CoA + Succinate -> Propionate (n-C3:0) + Succinyl-CoA | cytosol | 2.8.3.1 | ECO111_3656 | -
acetate-CoA ligase (ADP-forming) | ATP + CoA + Propionate (n-C3:0) -> Propanoyl-CoA + Phosphate + ADP | cytosol | 6.2.1.13 | ECO111_4945 | -
2-methylcitrate synthase | Propanoyl-CoA + H2O + Oxaloacetate -> CoA + H+ + 2-Methylcitrate | cytosol | 2.3.3.5 | ECO111_0370 | -
2-methylcitrate dehydratase | 2-Methylcitrate -> cis-2-Methylaconitate + H2O | cytosol | 4.2.1.79 | ECO111_0371 | -
2-methylisocitrate dehydratase | cis-2-Methylaconitate + H2O <-> methylisocitrate | cytosol | 4.2.1.99 | ECO111_0119 | -
Phosphate acetyltransferase | Propanoyl-CoA + Phosphate -> CoA + Propanoyl phosphate | cytosol | 2.3.1.222, 2.3.1.8 | ECO111_3045 | -
Propionate kinase | Propanoyl phosphate + ADP <-> ATP + Propionate (n-C3:0) | cytosol | 2.7.2.15 | ECO111_3939 | -
Methylmalonyl-CoA mutase | Succinyl-CoA -> (S)-Methylmalonyl-CoA | cytosol | - | ECO111_3653 | -
Methylmalonyl-CoA decarboxylase | H+ + (S)-Methylmalonyl-CoA -> Propanoyl-CoA + CO2 | cytosol | 4.1.1.41, 4.1.1.9 | ECO111_3655 | -
Methylmalonyl CoA mutase | Succinyl-CoA -> R Methylmalonyl CoA | cytosol | 5.4.99.2 | ECO111_3653 | -
3-(3-hydroxy-phenyl)propionate hydroxylase | NADH + H+ + O2 + 3-(3-hydroxy-phenyl)propionate -> 3-(2,3-Dihydroxyphenyl)propanoate + NAD+ + H2O | cytosol | 1.14.13.127 | ECO111_0383 | -
2,3-dihydroxypheylpropionate 1,2-dioxygenase | 3-(2,3-Dihydroxyphenyl)propanoate + O2 -> H+ + 2-Hydroxy-6-oxonona-2,4-diene-1,9-dioate | cytosol | 1.13.11.16 | ECO111_0384 | -
2-hydroxy-6-ketonona-2,4-dienedioic acid hydrolase | H2O + 2-Hydroxy-6-oxonona-2,4-diene-1,9-dioate -> H+ + 2-Oxopent-4-enoate + Succinate | cytosol | 3.7.1.14 | ECO111_0385 | -
arabinose-5-phosphate isomerase | D-Ribulose 5-phosphate <-> D-Arabinose 5-phosphate | cytosol | 5.3.1.13 | ECO111_4022 or ECO111_3426 | -
alpha-amylase | 1,4-alpha-D-glucan -> Maltohexaose | cytosol | - | ECO111_2509 | -
Amylomaltase (maltohexaose) | Maltose + Maltohexaose -> Maltoheptaose + D-Glucose | cytosol | 2.4.1.25 | ECO111_4225 | -
D-glucose O-acetyltransferase | D-Glucose + Acetyl-CoA <-> 6-Acetyl-D-glucose + CoA | cytosol | 2.3.1.79 | ECO111_0491 | -
xylose isomerase | D-Glucose <-> D-Fructose | cytosol | 5.3.1.5 | ECO111_4385 | -
hexokinase (D-fructose:ATP) | ATP + D-Fructose -> D-Fructose 6-phosphate + H+ + ADP | cytosol | 2.7.1.1, 2.7.1.4 | ECO111_0424 | -
D-fructose 6-phosphate phosphatase | D-Fructose 6-phosphate + H2O -> Phosphate + D-Fructose | cytosol | - | ECO111_0890 | -
mannitol-1-phosphate 5-dehydrogenase | D-Mannitol 1-phosphate + NAD+ <-> NADH + H+ + D-Fructose 6-phosphate | cytosol | 1.1.1.17 | ECO111_4421 | -
mannose-6-phosphate isomerase | D-Mannose 6-phosphate <-> D-Fructose 6-phosphate | cytosol | 5.3.1.8 | ECO111_2082 | -
sorbitol-6-phosphate dehydrogenase | NAD+ + D-Sorbitol 6-phosphate <-> NADH + H+ + D-Fructose 6-phosphate | cytosol | 1.1.1.140 | ECO111_3423 | -
Maltodextrin phosphorylase (maltoheptaose) | Maltoheptaose + Phosphate <-> D-Glucose 1-phosphate + Maltohexaose | cytosol | 2.4.1.1 | ECO111_4226 | -
Maltodextrin phosphorylase (maltopentaose) | Phosphate + Maltopentaose <-> Maltotetraose + D-Glucose 1-phosphate | cytosol | 2.4.1.1 | ECO111_4226 | -
Maltodextrin phosphorylase (maltohexaose) | Phosphate + Maltohexaose <-> Maltopentaose + D-Glucose 1-phosphate | cytosol | 2.4.1.1 | ECO111_4226 | -
phosphoglucomutase | D-Glucose 1-phosphate <-> D-Glucose 6-phosphate | cytosol | 5.4.2.2, 5.4.2.5, 5.4.2.8 | ECO111_3413 or ECO111_0708 | -
Fructoselysine phosphate deglycase | H2O + fructoselysine Phosphate <-> D-Glucose 6-phosphate + L-Lysine | cytosol | - | ECO111_4181 | -
alpha,alpha-trehalose-phosphate synthase (UDP-forming) | UDPglucose + D-Glucose 6-phosphate -> UDP + H+ + alpha,alpha'-Trehalose 6-phosphate | cytosol | 2.4.1.15 | ECO111_2480 | -
trehalose-6-phosphate hydrolase | H2O + alpha,alpha'-Trehalose 6-phosphate -> D-Glucose + D-Glucose 6-phosphate | cytosol | 3.2.1.122, 3.2.1.93 | ECO111_5124 | -
trehalose-phosphatase | H2O + alpha,alpha'-Trehalose 6-phosphate -> Phosphate + Trehalose | cytosol | 3.1.3.12 | ECO111_2481 | -
alpha,alpha-trehalase | H2O + Trehalose -> 2 D-Glucose | cytosol | 3.2.1.28 | ECO111_4333 | -
UDPglucose--hexose-1-phosphate uridylyltransferase | alpha-D-Galactose 1-phosphate + UDPglucose <-> D-Glucose 1-phosphate + UDPgalactose | cytosol | 2.7.7.12 | ECO111_0768 | -
UDPglucose 4-epimerase | UDPglucose <-> UDPgalactose | cytosol | 5.1.3.2 | ECO111_0769 | -
Amylomaltase (maltopentaose) | Maltose + Maltopentaose -> D-Glucose + Maltohexaose | cytosol | 2.4.1.25 | ECO111_4225 | -
Amylomaltase (maltotetraose) | Maltose + Maltotetraose -> Maltopentaose + D-Glucose | cytosol | 2.4.1.25 | ECO111_4225 | -
alpha-amylase (periplasm) | 1,4-alpha-D-glucan -> Maltohexaose | periplasm | - | ECO111_4391 | -
Arbutin 6-phosphate glucohydrolase | Arbutin 6-phosphate + H2O -> D-Glucose 6-phosphate + Hydroquinone | cytosol | 3.2.1.86 | ECO111_3639 | -
N-acetylmuramate 6-phosphate hydrolase | N-acetylmuramate 6-phosphate + H2O -> N-Acetyl-D-glucosamine 6-phosphate + D-Lactate | cytosol | 4.2.1.126 | ECO111_3157 | -
N-acetylglucosamine-6-phosphate deacetylase | H2O + N-Acetyl-D-glucosamine 6-phosphate -> D-Glucosamine 6-phosphate + Acetate | cytosol | 3.5.1.25 | ECO111_0696 | -
glucosamine-6-phosphate deaminase | D-Glucosamine 6-phosphate + H2O -> Ammonium + D-Fructose 6-phosphate | cytosol | 3.5.99.6 | ECO111_0697 | -
N-acetylmannosamine 6-phosphate epimerase | N-Acetyl-D-mannosamine 6-phosphate <-> N-Acetyl-D-glucosamine 6-phosphate | cytosol | 5.1.3.9 | ECO111_4043 | -
N-Acetylneuraminate lyase | N-Acetylneuraminate -> N-Acetyl-D-mannosamine + Pyruvate | cytosol | 4.1.3.3 | ECO111_4045 | -
N-acetyl-D-mannosamine kinase | ATP + N-Acetyl-D-mannosamine -> H+ + ADP + N-Acetyl-D-mannosamine 6-phosphate | cytosol | 2.7.1.60 | ECO111_4042 | -
adenosine hydrolase | Adenosine + H2O -> Adenine + D-Ribose | cytosol | 3.2.2.1, 3.2.2.7, 3.2.2.8 | ECO111_0030 | -
ribokinase | ATP + D-Ribose -> H+ + alpha-D-Ribose 5-phosphate + ADP | cytosol | 2.7.1.15 | ECO111_4586 | -
phosphopentomutase | alpha-D-Ribose 1-phosphate <-> alpha-D-Ribose 5-phosphate | cytosol | 5.4.2, 5.4.2.2, 5.4.2.7 | ECO111_4189 or ECO111_5243 | -
ribose 5-phosphate phosphatase | H2O + alpha-D-Ribose 5-phosphate -> D-Ribose + Phosphate | cytosol | - | ECO111_0890 | -
alcohol dehydrogenase (glycerol) | NADH + D-Glyceraldehyde + H+ <-> Glycerol + NAD+ | cytosol | 1.1.1.21, 1.1.1.72 | ECO111_0392 | -
Glycerol dehydrogenase | Glycerol + NAD+ -> NADH + H+ + Dihydroxyacetone | cytosol | 1.1.1.6 | ECO111_4771 | -
Dihydroxyacetone phosphotransferase | Phosphoenolpyruvate + Dihydroxyacetone -> Pyruvate + Dihydroxyacetone phosphate | cytosol | 2.7.1.121 | ECO111_1529 and ECO111_1528 and ECO111_1527 and ECO111_3145 and ECO111_3146 | -
glycerol kinase | ATP + Glycerol -> Glycerol 3-phosphate + H+ + ADP | cytosol | 2.7.1.30 | ECO111_4749 | -
glycerol-3-phosphatase | Glycerol 3-phosphate + H2O -> Phosphate + Glycerol | cytosol | 3.1.3.2, 3.1.3.21 | ECO111_0890 | -
aldehyde dehydrogenase (phenylacetaldehyde, NAD) | NAD+ + H2O + Phenylacetaldehyde <-> Phenylacetic acid + NADH + 2 H+ | cytosol | 1.2.1.39, 1.2.1.5 | feaB | -
phenylacetate-CoA ligase | ATP + Phenylacetic acid + CoA -> Phenylacetyl-CoA + AMP + Diphosphate | cytosol | 6.2.1.30 | ECO111_1792 | -
ring 1,2-phenylacetyl-CoA epoxidase (NADPH) | NADPH + Phenylacetyl-CoA + H+ + O2 -> NADP+ + Ring 1,2-epoxyphenylacetyl-CoA + H2O | cytosol | - | ECO111_1782 and ECO111_1783 and ECO111_1784 and ECO111_1785 and ECO111_1786 | -
ring 1,2-epoxyphenylacetyl-CoA isomerase (oxepin-CoA forming) | Ring 1,2-epoxyphenylacetyl-CoA <-> 2-oxepin-2(3H)-ylideneacetyl-CoA | cytosol | - | ECO111_1788 | -
oxepin-CoA hydrolase/ 3-oxo-5,6-dehydrosuberyl-CoA semialdehyde dehydrogenase (NADP+) | 2-oxepin-2(3H)-ylideneacetyl-CoA + NADP+ + 2 H2O -> NADPH + 2 H+ + 3-oxo-5,6-dehydrosuberyl-CoA | cytosol | - | ECO111_1781 | -
3-oxo-5,6-dehydrosuberyl-CoA thiolase | CoA + 3-oxo-5,6-dehydrosuberyl-CoA -> 2,3-dehydroadipyl-CoA + Acetyl-CoA | cytosol | 2.3.1.223 | ECO111_1788 and ECO111_1791 | -
2,3-dehydroadipyl-CoA hydratase | H2O + 2,3-dehydroadipyl-CoA <-> (3S)-3-Hydroxyadipyl-CoA | cytosol | 4.2.1.17 | ECO111_1787 | -
3-hydroxyadipyl-CoA dehydrogenase (NAD+) | (3S)-3-Hydroxyadipyl-CoA + NAD+ <-> NADH + H+ + 3-Oxoadipyl-CoA | cytosol | 1.1.1.157, 1.1.1.35 | ECO111_1789 | -
3-oxoadipyl-CoA thiolase | CoA + 3-Oxoadipyl-CoA -> Succinyl-CoA + Acetyl-CoA | cytosol | 2.3.1.16, 2.3.1.174 | ECO111_1791 | -
maltose O-acetyltransferase | Maltose + Acetyl-CoA <-> CoA + Acetyl-maltose | cytosol | 2.3.1.79 | ECO111_0491 | -
aldehyde dehydrogenase (propanal, NADP) | NADP+ + Propanal + H2O -> NADPH + 2 H+ + Propionate (n-C3:0) | cytosol | - | ECO111_4408 | -
aldehyde dehydrogenase (butanal, NAD) | Butanal + H2O + NAD+ -> Butyrate (n-C4:0) + NADH + 2 H+ | cytosol | - | - | -
allantoate amidohydrolase | Allantoate + 2 H2O + 2 H+ -> (-)-Ureidoglycolate + 2 Ammonium + CO2 | cytosol | 3.5.3.9 | ECO111_0548 | -
ureidoglycolate dehydrogenase | (-)-Ureidoglycolate + NAD+ -> Oxalureate + NADH + H+ | cytosol | 1.1.1.154, 1.1.1.350 | ECO111_0549 | -
altronate hydrolase | D-Altronate -> H2O + 2-Dehydro-3-deoxy-D-gluconate | cytosol | 4.2.1.7 | ECO111_3913 | -
2-dehydro-3-deoxygluconokinase | ATP + 2-Dehydro-3-deoxy-D-gluconate -> 2-Dehydro-3-deoxy-D-gluconate 6-phosphate + H+ + ADP | cytosol | 2.7.1.178, 2.7.1.45 | ECO111_4340 | -
Amylomaltase (maltotriose) | Maltotriose + Maltose -> D-Glucose + Maltotetraose | cytosol | 2.4.1.25 | ECO111_4225 | -
L-arabinose isomerase | L-Arabinose <-> L-Ribulose | cytosol | 5.3.1.4, 5.3.1.5 | ECO111_0064 | -
L-ribulokinase (L-ribulose) | ATP + L-Ribulose -> H+ + ADP + L-Ribulose 5-phosphate | cytosol | 2.7.1.16 | ECO111_0065 | -
L-ribulose-phosphate 4-epimerase | L-Ribulose 5-phosphate <-> D-Xylulose 5-phosphate | cytosol | 5.1.3.4 | ECO111_5016 or ECO111_4403 or ECO111_0063 | -
L-ascorbate 6-phosphate lactonase | H2O + L-ascorbate-6-phosphate -> 3-keto-L-gulonate-6-phosphate + H+ | cytosol | 3.1.1, 3.1.1.- | ECO111_5022 | -
3-keto-L-gulonate 6-phosphate decarboxylase | 3-keto-L-gulonate-6-phosphate + H+ -> L-Xylulose 5-phosphate + CO2 | cytosol | 4.1.1.85 | ECO111_5018 or ECO111_4401 | -
L-xylulose 5-phosphate 3-epimerase | L-Xylulose 5-phosphate -> L-Ribulose 5-phosphate | cytosol | 5.-.-.-, 5.1.3.22 | ECO111_5017 | -
Cinnamate dioxygenase | NADH + trans-Cinnamate + H+ + O2 -> cis-3-(3-carboxyethenyl)-3,5-cyclohexadiene-1,2-diol + NAD+ | cytosol | 1.14.12.19 | ECO111_3262 and ECO111_3263 and ECO111_3264 and ECO111_3266 | -
2,3-dihydroxycinnamate dehydrogenase | cis-3-(3-carboxyethenyl)-3,5-cyclohexadiene-1,2-diol + NAD+ -> NADH + 2,3-dihydroxicinnamic acid + H+ | cytosol | 1.3.1.87 | ECO111_3265 | -
Cytidine hydrolase | Cytidine + H2O -> D-Ribose + Cytosine | cytosol | 3.2.2.3, 3.2.2.8 | ECO111_2880 or ECO111_0681 or ECO111_0030 | -
2,3-diaminopropionate amonnia lyase | H2O + 2,3-diaminopropionate -> Pyruvate + 2 Ammonium | cytosol | 4.3.1.15 | ECO111_3609 | -
diacetylchitobiose-6-phosphate hydrolase | H2O + diacetylchitobiose-6-phosphate -> N-Acetyl-D-glucosamine 6-phosphate + N-Acetyl-D-glucosamine | cytosol | - | ECO111_2245 | -
dihydropteridine reductase | NADPH + 3 H+ + 6,7-Dihydropteridine <-> NADP+ + 5,6,7,8-tetrahydropteridine | cytosol | 1.5.1.34 | ECO111_0605 | - Closed in the default model.
dihydropteridine reductase (NADH) | NADH + 6,7-Dihydropteridine + 3 H+ <-> NAD+ + 5,6,7,8-tetrahydropteridine | cytosol | 1.5.1.34 | ECO111_0605 | - Closed in the default model.
2,5-diketo-D-gluconate reductase | NADPH + 2,5-diketo-D-gluconate + H+ -> NADP+ + 2-Dehydro-L-gulonate | cytosol | - | ECO111_0204 or ECO111_3839 | -
2-Dehydro-L-gulonate reductase to gluconate (NADH) | NADH + H+ + 2-Dehydro-L-gulonate -> NAD+ + D-Gluconate | cytosol | - | ECO111_4373 | -
gluconokinase | ATP + D-Gluconate -> 6-Phospho-D-gluconate + H+ + ADP | cytosol | 2.7.1.12 | ECO111_4247 | -
2-Dehydro-L-gulonate reductase to gluconate (NADPH) | NADPH + H+ + 2-Dehydro-L-gulonate -> NADP+ + D-Gluconate | cytosol | - | ECO111_4373 | -
2-dehydro-L-gulonate reductase (NADH) | NADH + H+ + 2-Dehydro-L-gulonate -> NAD+ + L-Idonate | cytosol | - | ECO111_4373 | -
2-dehydro-L-gulonate reductase (NADPH) | NADPH + H+ + 2-Dehydro-L-gulonate -> NADP+ + L-Idonate | cytosol | - | ECO111_4373 | -
2,5-diketo-D-gluconate reductase (NADH) | NADH + 2,5-diketo-D-gluconate + H+ -> NAD+ + 5-Dehydro-D-gluconate | cytosol | - | ECO111_4373 | -
2,5-diketo-D-gluconate reductase (NADPH) | NADPH + 2,5-diketo-D-gluconate + H+ -> NADP+ + 5-Dehydro-D-gluconate | cytosol | 1.1.1, 1.1.1.215 | ECO111_4373 | -
2,3 dioxo-L-gulonate reductase | NADH + H+ + 2,3-Dioxo-L-gulonate -> 3-Dehydro-L-gulonate + NAD+ | cytosol | 1.1.1.130 | ECO111_4395 | -
3-keto-L-gulonate kinase | ATP + 3-Dehydro-L-gulonate -> ADP + 3-keto-L-gulonate-6-phosphate + H+ | cytosol | 2.7.1.53 | ECO111_4400 | -
D(-)-tartrate dehydratase | D-tartrate -> H2O + Oxaloacetate | cytosol | 4.2.1.81 | ECO111_2081 | -
L-fucose isomerase | L-Fucose <-> L-fuculose | cytosol | 5.3.1.3 | ECO111_3527 | -
L-fuculokinase | ATP + L-fuculose -> L-Fuculose 1-phosphate + H+ + ADP | cytosol | 2.7.1.51 | ECO111_3528 | -
fructose-1-phosphate kinase | ATP + D-Fructose 1-phosphate -> H+ + D-Fructose 1,6-bisphosphate + ADP | cytosol | 2.7.1.56 | ECO111_2886 | -
fructoselysine 3-epimerase | psicoselysine <-> fructoselysine | cytosol | - | ECO111_4182 | -
Fructoselysine Kinase | ATP + fructoselysine -> H+ + fructoselysine Phosphate + ADP | cytosol | - | ECO111_4183 | -
glycerol-2-phosphate phosphatase | H2O + Glycerol 2-phosphate -> Phosphate + Glycerol | cytosol | 3.1.3.19 | ECO111_3257 | -
glycerol 2-phosphate phosphatase (periplasmic) | H2O + Glycerol 2-phosphate -> Phosphate + Glycerol | periplasm | 3.1.3.19 | ECO111_4930 | -
galactarate dehydratase | D-Galactarate -> 5-Dehydro-4-deoxy-D-glucarate + H2O | cytosol | 4.2.1.42 | ECO111_3950 | -
5-dehydro-4-deoxyglucarate aldolase | 5-Dehydro-4-deoxy-D-glucarate -> Pyruvate + 2-Hydroxy-3-oxopropanoate | cytosol | 4.1.2.20 | ECO111_3948 | -
hydroxypyruvate isomerase | Hydroxypyruvate <-> 2-Hydroxy-3-oxopropanoate | cytosol | 5.3.1.22 | ECO111_0541 | -
tartronate semialdehyde reductase | NADH + H+ + 2-Hydroxy-3-oxopropanoate <-> NAD+ + (R)-Glycerate | cytosol | 1.1.1, 1.1.1.60 | ECO111_0542 or ECO111_3947 | -
L-galactonate oxidoreductase | NAD+ + L-Galactonate -> NADH + H+ + D-Tagaturonate | cytosol | 1.1.1. | ECO111_5219 | -
glucuronate isomerase (D-galacturonate) | D-Galacturonate <-> D-Tagaturonate | cytosol | 5.3.1.12 | ECO111_3914 | -
tagaturonate reductase | NAD+ + D-Altronate <-> NADH + H+ + D-Tagaturonate | cytosol | 1.1.1.58 | ECO111_1917 | -
galactonate dehydratase | D-Galactonate -> H2O + 2-Dehydro-3-deoxy-D-galactonate | cytosol | 4.2.1.140, 4.2.1.6 | ECO111_4519 | -
2-dehydro-3-deoxygalactonokinase | ATP + 2-Dehydro-3-deoxy-D-galactonate -> 2-Dehydro-3-deoxy-D-galactonate 6-phosphate + ADP + H+ | cytosol | 2.7.1.178, 2.7.1.58 | ECO111_4521 | -
aldose-1-epimerase | beta D-Galactose -> D-Galactose | periplasm | 5.1.3.3 | ECO111_0766 | -
a-galactosidase (melibiose) | H2O + Melibiose -> D-Glucose + D-Galactose | cytosol | 3.2.1.22 | ECO111_4989 | -
galactokinase | ATP + D-Galactose <-> alpha-D-Galactose 1-phosphate + H+ + ADP | cytosol | 2.7.1.6 | ECO111_0767 | -
glucarate dehydratase | D-Glucarate -> 5-Dehydro-4-deoxy-D-glucarate + H2O | cytosol | 4.2.1.40 | ECO111_3513 or ECO111_3512 | -
Galactitol-1-phosphate dehydrogenase | Galactitol 1-phosphate + NAD+ <-> D-Tagatose 6-phosphate + NADH + H+ | cytosol | 1.1.1.251, 1.1.1. | ECO111_2807 | -
Phosphofructokinase | ATP + D-Tagatose 6-phosphate -> H+ + ADP + D-Tagatose 1,6-biphosphate | cytosol | 2.7.1.11, 2.7.1.144, 2.7.1.56 | ECO111_4739 | -
glucuronate isomerase (D-glucuronate) | D-Glucuronate <-> D-Fructuronate | cytosol | 5.3.1.12 | ECO111_3914 | -
Mannonate oxidoreductase | NAD+ + D-Mannonate <-> D-Fructuronate + NADH + H+ | cytosol | 1.1.1.57 | ECO111_5179 | -
Hydroxypyruvate reductase (NADH) | Hydroxypyruvate + NADH + H+ -> NAD+ + (R)-Glycerate | cytosol | 1.1.1.26, 1.1.1.29, 1.1.1.81 | ECO111_1310 or ECO111_4373 | -
Hydroxypyruvate reductase (NADPH) | Hydroxypyruvate + NADPH + H+ -> NADP+ + (R)-Glycerate | cytosol | 1.1.1, 1.1.1.79, 1.1.1.81 | ECO111_1310 or ECO111_4373 | -
b-galactosidase | Lactose + H2O -> D-Galactose + D-Glucose | cytosol | 3.2.1.108, 3.2.1.23 | ECO111_0380 | -
b-galactosidase | Lactose + H2O -> D-Galactose + D-Glucose | periplasm | 3.2.1.108, 3.2.1.23 | ECO111_2850 | -
Lyxose isomerase | L-Lyxose -> L-Xylulose | cytosol | 5.3.1.- | ECO111_4727 | -
L-xylulokinase | ATP + L-Xylulose -> H+ + L-Xylulose 5-phosphate + ADP | cytosol | 2.7.1.53 | ECO111_0065 or ECO111_4400 | -
malate decarboxylating oxidoreductase (decarboxylating) | D-Malate + NAD+ -> Pyruvate + NADH + CO2 | cytosol | 1.1.1.83 | ECO111_2306 | -
2-O-alpha-mannosyl-6-phosphate-D-glycerate hydrolase | H2O + 2(alpha-D-Mannosyl-6-phosphate)-D-glycerate -> D-Mannose 6-phosphate + (R)-Glycerate | cytosol | 3.2.1.170 | ECO111_0748 | -
mannose 6-phosphate phosphatase | H2O + D-Mannose 6-phosphate -> Phosphate + D-Mannose | cytosol | - | ECO111_0890 | -
hexokinase (D-mannose:ATP) | ATP + D-Mannose -> D-Mannose 6-phosphate + H+ + ADP | cytosol | 2.7.1.1, 2.7.1.7 | - | -
phosphomannomutase | D-Mannose 1-phosphate <-> D-Mannose 6-phosphate | cytosol | 5.4.2.8 | - | -
D-mannonate hydrolyase | D-Mannonate -> H2O + 2-Dehydro-3-deoxy-D-gluconate | cytosol | 4.2.1.8 | ECO111_5178 | -
2-Oxobutanoate formate lyase | CoA + 2-Oxobutanoate -> Propanoyl-CoA + Formate | cytosol | 2.3.1, 2.3.1.54 | ((ECO111_0970 and ECO111_0971) and ECO111_3305) or (ECO111_0970 and ECO111_0971) or (ECO111_0970 and ECO111_3938) | -
Formyl-CoA Transferase | Formyl-CoA + Oxalate <-> Oxalyl-CoA + Formate | cytosol | 2.8.3.16 | ECO111_3110 | -
Oxalyl-CoA decarboxylase | H+ + Oxalyl-CoA -> CO2 + Formyl-CoA | cytosol | 4.1.1.8 | ECO111_3109 | -
Phosphoglycolate phosphatase | H2O + 2-Phosphoglycolate -> Phosphate + Glycolate | cytosol | 3.1.3.18 | ECO111_4194 | -
Glycolate oxidase | Ubiquinone-8 + Glycolate -> Glyoxylate + Ubiquinol-8 | cytosol | - | ECO111_3801 and ECO111_3799 and ECO111_3800 | -
Glycolate oxidase | Menaquinone 8 + Glycolate -> Menaquinol 8 + Glyoxylate | cytosol | - | ECO111_3801 and ECO111_3799 and ECO111_3800 | -
Glycolate oxidase | 2-Demethylmenaquinone 8 + Glycolate -> Glyoxylate + 2-Demethylmenaquinol 8 | cytosol | - | ECO111_3801 and ECO111_3799 and ECO111_3800 | -
Phytase (periplasm) | myo-Inositol hexakisphosphate + 6 H2O -> myo-Inositol + 6 Phosphate | periplasm | - | ECO111_1091 | -
phosphopentomutase 2 (deoxyribose) | 2-Deoxy-D-ribose 1-phosphate <-> 2-Deoxy-D-ribose 5-phosphate | cytosol | 5.4.2.7 | ECO111_5243 | -
deoxyribose-phosphate aldolase | 2-Deoxy-D-ribose 5-phosphate -> Glyceraldehyde 3-phosphate + Acetaldehyde | cytosol | 4.1.2.4 | ECO111_5241 | -
Phenylpropanoate Dioxygenase | Phenylpropanoate + NADH + H+ + O2 -> NAD+ + cis-3-(3-carboxyethyl)-3,5-cyclohexadiene-1,2-diol | cytosol | 1.14.12.19 | ECO111_3262 and ECO111_3263 and ECO111_3264 and ECO111_3266 | -
2,3-dihydroxyphenylpropionate dehydrogenase | NAD+ + cis-3-(3-carboxyethyl)-3,5-cyclohexadiene-1,2-diol -> 3-(2,3-Dihydroxyphenyl)propanoate + NADH + H+ | cytosol | 1.3.1.87 | ECO111_3265 | -
ribose 1-phosphokinase | ATP + alpha-D-Ribose 1-phosphate -> D-Ribose 1,5-bisphosphate + H+ + ADP | cytosol | - | - | -
ribose-1,5-bisphosphokinase | ATP + D-Ribose 1,5-bisphosphate -> 5-Phospho-alpha-D-ribose 1-diphosphate + ADP | cytosol | 2.7.4.23 | ECO111_4965 | -
ribose 5-phosphate phosphatase | alpha-D-Ribose 5-phosphate + H2O -> Phosphate + D-Ribose | periplasm | - | ECO111_4930 | -
L-rhamnose isomerase | L-Rhamnose <-> L-Rhamnulose | cytosol | 5.3.1.14 | ECO111_4727 | -
rhamnulokinase | ATP + L-Rhamnulose -> H+ + L-Rhamnulose 1-phosphate + ADP | cytosol | 2.7.1.5 | ECO111_4728 | -
L(+)-tartrate dehydratase | L-tartrate -> H2O + Oxaloacetate | cytosol | 4.2.1.32 | ECO111_3884 and ECO111_3885 | -
Taurine dioxygenase | 2-Oxoglutarate + Taurine + O2 -> Aminoacetaldehyde + CO2 + Sulfite + Succinate + H+ | cytosol | 1.14.11.17 | ECO111_0401 | -
alpha,alpha-trehalase (periplasm) | H2O + Trehalose -> 2 D-Glucose | periplasm | 3.2.1.28 | ECO111_1526 | -
UDP-N-acetyl-D-galactosamine pyrophosphohydrolase (periplasm) | UDP-N-acetyl-D-galactosamine + H2O -> N-Acetyl-D-galactosamine 1-phosphate + 2 H+ + UMP | periplasm | 3.6.1.45 | ECO111_0515 | -
N-acetyl-D-galactosamine 1-phosphatase (periplasm) | N-Acetyl-D-galactosamine 1-phosphate + H2O -> N-Acetyl-D-galactosamine + Phosphate | periplasm | 3.1.3.10 | - | -
UDP-N-acetyl-D-glucosamine pyrophosphohydrolase (periplasm) | H2O + UDP-N-acetyl-D-glucosamine -> 2 H+ + N-Acetyl-D-glucosamine 1-phosphate + UMP | periplasm | 3.6.1.45 | ECO111_0515 | -
N-acetyl-D-glucosamine 1-phosphatase (periplasm) | H2O + N-Acetyl-D-glucosamine 1-phosphate -> N-Acetyl-D-glucosamine + Phosphate | periplasm | 3.1.3.10 | - | -
UDPgalactose pyrophosphohydrolase | H2O + UDPgalactose -> 2 H+ + alpha-D-Galactose 1-phosphate + UMP | periplasm | 3.6.1.45 | ECO111_0515 | -
D-galactose 1-phosphatase | H2O + alpha-D-Galactose 1-phosphate -> D-Galactose + Phosphate | periplasm | 3.1.3.94 | ECO111_1113 | -
UDPglucose pyrophosphohydrolase | H2O + UDPglucose -> 2 H+ + D-Glucose 1-phosphate + UMP | periplasm | 3.6.1.45, 3.6.1.8, 3.6.1.9 | ECO111_0515 | -
UDP-D-glucuronate pyrophosphohydrolase (periplasm) | UDP-D-glucuronate + H2O -> 2 H+ + D-Glucuronate 1-phosphate + UMP | periplasm | - | ECO111_0515 | -
Glucuronate 1-phosphate phosphatase (periplasm) | H2O + D-Glucuronate 1-phosphate -> D-Glucuronate + Phosphate | periplasm | - | - | -
Uridine hydrolase | H2O + Uridine -> D-Ribose + Uracil | cytosol | 3.2.2.3 | ECO111_2880 or ECO111_0681 or ECO111_0030 | -
xylose isomerase | D-Xylose <-> D-Xylulose | cytosol | 5.3.1.5 | ECO111_4385 | -
xylulokinase | D-Xylulose + ATP -> D-Xylulose 5-phosphate + H+ + ADP | cytosol | 2.7.1.17 | ECO111_0065 or ECO111_4384 | -
D Tagatose 1 phosphate kinase | D-Tagatose-1-phosphate + ATP -> H+ + ADP + D-Tagatose 1,6-biphosphate | cytosol | - | ECO111_2233 | -
chitobiose-6-phosphate hydrolase | chitobiose-6-phosphate + H2O -> N-Acetyl-D-glucosamine 6-phosphate + N-Acetyl-D-glucosamine | cytosol | - | ECO111_2245 | - Closed in the default model.
2hh24dd hydratase | H2O + 2-Hydroxyhepta-2-4-dienedioate -> 2,4-Dihydroxyhept-2-enedioate | cytosol | - | ECO111_5210 | -
2-oxo-hept-3-ene-1,7-dioate hydratase | H2O + 2-Hydroxyhepta-2-4-dienedioate <-> 2,4-Dihydroxyhept-2-enedioate | cytosol | - | ECO111_5210 | -
sucrose hydrolase | Sucrose + H2O -> D-Glucose + D-Fructose | cytosol | 2.4.1.10, 2.4.1.4, 2.4.1.9 | ECO111_3098 | -
Salicin hydrolase | Salicin + H2O -> D-Glucose + 2 Hydroxymethyl phenol | cytosol | 3.2.1.21 | ECO111_1930 | -
cellobiose hydrolase | Cellobiose 6 phosphate -> D-Glucose + D-Glucose 6-phosphate | cytosol | 3.2.1.86 | ECO111_1930 | -
cellobiose hydrolase | Cellobiose -> 2 D-Glucose | cytosol | 3.2.1.21, 3.2.1.74 | ECO111_1930 | -
L-fucose isomerase | D-Arabinose <-> D-Ribulose | cytosol | 5.3.1.3 | ECO111_3527 | -
Galactosamine-6-phosphate isomerase | N Acetyl D galactosamine 6 phosphate -> D-Tagatose 6-phosphate | cytosol | - | ECO111_3965 | -
gamma-glutamyl-gamma aminobutyric acid dehydrogenase | NADP+ + H2O + gamma-glutamyl-gamma-butyraldehyde <-> NADPH + 2 H+ + gamma-glutamyl-gamma aminobutyric acid | cytosol | 1.2.1.- | ECO111_1683 | -
gamma-glutamyl-gamma-aminobutyric acid hydrolase | H2O + gamma-glutamyl-gamma aminobutyric acid -> L-Glutamate + 4-Aminobutanoate | cytosol | 3.5.1.94 | ECO111_1681 | -
gamma glutamyl putrescine synthase | ATP + L-Glutamate + Putrescine -> gamma-glutamyl-putrescine + Phosphate + H+ + ADP | cytosol | 6.3.1.11 | ECO111_1680 | -
gamma glutamyl putrescine oxidase | gamma-glutamyl-putrescine + H2O + O2 -> Ammonium + gamma-glutamyl-gamma-butyraldehyde + Hydrogen peroxide | cytosol | - | ECO111_1684 | -